AGORA2 Bacillus cereus LCT BC244: Tryptophan metabolism
Organism: Bacillus cereus LCT BC244
19 reactions and 46 genes.

1. Acetyl Coenzyme A C-Acetyltransferase, EC 2.3.1.9
   2 Acetyl-CoA <-> Acetoacetyl-CoA + CoA  (cytosol)
   Genes: UWI_RS0121815 or (UWI_RS0105020 or UWI_RS0107150 or UWI_RS0123470) or (WP_001206325.1 or UWI_RS0105020 or WP_033671089.1 or UWI_RS0107150 or WP_000552085.1 or WP_001078016.1 or UWI_RS0123470)
   Rhea 21039; KEGG R00238; MetaNetX MNXR95194

2. 2-Aminomuconate Reductase, EC 1.5.1.-
   2-aminomuconate(2-) + H2O + H+ + NADPH -> 2-oxoadipate(2-) + NADP+ + Ammonium  (cytosol)
   Genes: WP_000259550.1
   KEGG R01938; MetaNetX MNXR95807

3. anthranilate synthase, EC 4.1.3.27
   chorismate + L-glutamine -> anthranilate + L-glutamate + H+ + Pyruvate  (cytosol)
   Genes: 1163722.3.3507_2.peg or 1163722.3.3508_1.peg
   MetaNetX MNXR32743

4. anthranilate phosphoribosyltransferase, EC 2.4.2.18
   anthranilate + 5-Phospho-alpha-D-ribose 1-diphosphate -> Diphosphate + N-(5-Phospho-D-ribosyl)anthranilate  (cytosol)
   Genes: 1163722.3.3506_5.peg
   MetaNetX MNXR68365

5. phosphoribosylanthranilate isomerase, EC 5.3.1.24
   N-(5-Phospho-D-ribosyl)anthranilate <-> 1-(2-Carboxyphenylamino)-1-deoxy-D-ribulose 5-phosphate  (cytosol)
   Genes: 1163722.3.3504_6.peg
   MetaNetX MNXR4422

6. indole-3-glycerol-phosphate synthase, EC 4.1.1.48
   1-(2-Carboxyphenylamino)-1-deoxy-D-ribulose 5-phosphate + H+ -> C-(3-Indolyl)-glycerol 3-phosphate + CO2 + H2O  (cytosol)
   Genes: 1163722.3.3505_9.peg
   MetaNetX MNXR3091

7. tryptophan synthase (indoleglycerol phosphate), EC 4.2.1.20
   C-(3-Indolyl)-glycerol 3-phosphate + L-serine -> Glyceraldehyde 3-phosphate + H2O + L-tryptophan  (cytosol)
   Genes: 1163722.3.3502_10.peg or 1163722.3.3503_11.peg
   MetaNetX MNXR7565

8. (1S,2R)-1-C-(indol-3-yl)glycerol 3-phosphate, EC 4.2.1.20
   C-(3-Indolyl)-glycerol 3-phosphate <-> Glyceraldehyde 3-phosphate + Indole  (cytosol)
   Genes: (UWI_RS0118040 and UWI_RS0118045) or UWI_RS0102755
   MetaNetX MNXR9546

9. tryptophan synthase (indole), EC 4.2.1.122, 4.2.1.20
   Indole + L-serine -> H2O + L-tryptophan  (cytosol)
   Genes: (UWI_RS0118040 and UWI_RS0118045) or UWI_RS0102755

10. Tryptophan 2-monooxygenase, EC 1.13.12.3
   O2 + L-tryptophan -> CO2 + H2O + Indole-3-acetamide  (cytosol)
   Genes: UWI_RS0114350 or UWI_RS0114865
   MetaNetX MNXR7538

11. L-Tryptophan:Oxygen 2, 3-Oxidoreductase (Decyclizing), EC 1.13.11.11, 1.13.11.52
   O2 + L-tryptophan -> N-formyl-L-kynurenine  (cytosol)
   Genes: (UWI_RS0111100 or WP_000661970.1) or (WP_000661970.1 or UWI_RS0111100)
   KEGG R00678; MetaNetX MNXR104944

12. N-Formyl-L-Kynurenine Amidohydrolase, EC 3.5.1.9
   N-formyl-L-kynurenine + H2O -> L-kynurenine + Formate + H+  (cytosol)
   Genes: UWI_RS0111095 or WP_000858056.1
   Rhea 13012; KEGG R01959; MetaNetX MNXR99596

13. anthranilate synthase 2, EC 4.1.3.27
   chorismate + Ammonium -> anthranilate + H2O + H+ + Pyruvate  (cytosol)
   Genes: (UWI_RS0118065 and UWI_RS0118070) or (UWI_RS0112910 or WP_000312630.1)
   MetaNetX MNXR81688

14. 5-(2-Formylethyl)-4,6-dihydroxypicolinate: NADP+ Oxidoreductase
   5-(beta-Formylethyl)-4,6-dihydroxypicolinate + H2O + NADP+ <-> 5-(beta-Carboxyethyl)-4,6-dihydroxypicolinate + 2 H+ + NADPH  (cytosol)
   Genes: WP_001290631.1 or UWI_RS0106185 or UWI_RS0112525 or WP_000414848.1

15. 5-(2-Formylethyl)-4,6-dihydroxypicolinate: NAD+ Oxidoreductase
   5-(beta-Formylethyl)-4,6-dihydroxypicolinate + H2O + NAD+ <-> 5-(beta-Carboxyethyl)-4,6-dihydroxypicolinate + 2 H+ + NADH  (cytosol)
   Genes: WP_001290631.1 or UWI_RS0112525 or UWI_RS0106185 or WP_000414848.1

16. 3-Hydroxy-L-Kynurenine Hydrolase, EC 3.7.1.3
   H2O + 3-hydroxy-L-kynurenine -> 3-hydroxyanthranilate + L-alanine  (cytosol)
   Genes: UWI_RS0111090 or WP_000276283.1
   Rhea 25146; KEGG R02668; MetaNetX MNXR100656

17. Catalase, EC 1.11.1.6
   2 3-hydroxyanthranilate + 4 O2 -> Cinnavalininate + 2 Hydrogen peroxide + 4 H+ + 2 superoxide  (cytosol)
   Genes: UWI_RS0118465 or WP_000500340.1 or WP_000392242.1 or UWI_RS0109295 or WP_001002146.1 or UWI_RS0109805 or UWI_RS0119990 or WP_001069173.1
   KEGG R02670

18. Picolinic Acid Decarboxylase, EC 4.1.1.45
   cis,cis-2-amino-3-(3-oxoprop-1-enyl)but-2-enedioate + H+ -> 2-aminomuconate 6-semialdehyde(1-) + CO2  (cytosol)
   Genes: WP_000108804.1
   Rhea 16560; KEGG R04323; MetaNetX MNXR102410

19. serotonin O-methyltransferase
   5-Methyltetrahydrofolate + Serotonin <-> 5-Methoxytryptamine + H+ + 5,6,7,8-Tetrahydrofolate  (cytosol)
   Genes: UWI_RS0118200 or WP_000428847.1

Genes: UWI_RS0121815, UWI_RS0105020, UWI_RS0107150, UWI_RS0123470, WP_001206325.1, WP_033671089.1, WP_000552085.1, WP_001078016.1, WP_000259550.1, 1163722.3.3506_5.peg, 1163722.3.3507_2.peg, 1163722.3.3508_1.peg, UWI_RS0118065, UWI_RS0118070, UWI_RS0112910, WP_000312630.1, WP_001290631.1, UWI_RS0106185, UWI_RS0112525, WP_000414848.1, UWI_RS0111095, WP_000858056.1, UWI_RS0111090, WP_000276283.1, UWI_RS0118465, WP_000500340.1, WP_000392242.1, UWI_RS0109295, WP_001002146.1, UWI_RS0109805, UWI_RS0119990, WP_001069173.1, 1163722.3.3505_9.peg, UWI_RS0114350, UWI_RS0114865, WP_000108804.1, 1163722.3.3504_6.peg, UWI_RS0118200, WP_000428847.1, UWI_RS0111100, WP_000661970.1, 1163722.3.3502_10.peg, 1163722.3.3503_11.peg, UWI_RS0118040, UWI_RS0118045, UWI_RS0102755